Valine, leucine and isoleucine biosynthesis in an organism or community that the file does not name
Subsystem of allWorkspace (diCenzo-GC/Tn-Core), a genome-scale metabolic model of an organism or community that the file does not name. It holds 9 reactions and 6 genes.
The model file names no subsystems; reactions are grouped by the subsystem or pathway that their identifiers have in BiGG, VMH, KEGG or MetaCyc, so a group may be only a fragment of its pathway.

1. 3-Carboxy-3-hydroxy-4-methylpentanoate 3-methyl-2-oxobutanoate-lyase (rxn00902_c0), EC 2.3.3.13, 4.1.3.12
   Acetyl-CoA + H2O + 3-Methyl-2-oxobutanoate => H+ + CoA + 2-Isopropylmalate  (cytosol)
   Genes: smc02717
   Note: PROTEIN_ASSOCIATION:leuA1;KEGG_RID:R01213;PROTEIN_CLASS:4.1.3.12

2. 2-Isopropylmalate hydro-lyase (rxn02789_c0), EC 4.2.1.33
   2-Isopropylmalate <=> H2O + 2-Isopropylmaleate  (cytosol)
   Genes: smc03795 or smc03823
   Note: PROTEIN_ASSOCIATION:(leuD or leuC);KEGG_RID:R03968;PROTEIN_CLASS:4.2.1.33

3. 3-Isopropylmalate hydro-lyase (rxn02811_c0), EC 4.2.1.33
   3-Isopropylmalate <=> H2O + 2-Isopropylmaleate  (cytosol)
   Genes: smc03823 and smc03795
   Note: PROTEIN_ASSOCIATION:(leuC and leuD);KEGG_RID:R04001;PROTEIN_CLASS:4.2.1.33

4. 2 3 Dihydroxy 3 methylpentanoate hydro lyase (rxn03437_c0), EC 4.2.1.9
   2,3-Dihydroxy-3-methylvalerate => H2O + 3MOP  (cytosol)
   Genes: smc04045
   Note: PROTEIN_ASSOCIATION:ilvD2;KEGG_RID:R05070;PROTEIN_CLASS:4.2.1.9

5. 3-Isopropylmalate:NAD+ oxidoreductase (rxn03062_c0), EC 1.1.1.85
   NAD + 3-Isopropylmalate <=> H+ + NADH + 2-isopropyl-3-oxosuccinate  (cytosol)
   Genes: smc04405
   Note: PROTEIN_ASSOCIATION:leuB;KEGG_RID:R04426;PROTEIN_CLASS:1.1.1.85

6. 2-Oxo-4-methyl-3-carboxypentanoate decarboxylation (rxn01208_c0)
   H+ + 2-isopropyl-3-oxosuccinate => CO2 + 4MOP  (cytosol)
   Genes: none (spontaneous)
   Note: PROTEIN_ASSOCIATION:Spontaneous;KEGG_RID:R01652

7. 2 3 Dihydroxy 3 methylpentanoate NADP oxidoreductase (rxn03435_c0), EC 1.1.1.86
   NADP + 2,3-Dihydroxy-3-methylvalerate <=> H+ + NADPH + (R)-3-Hydroxy-3-methyl-2-oxopentanoate  (cytosol)
   Genes: smc04346
   Note: PROTEIN_ASSOCIATION:ilvC;KEGG_RID:R05068;PROTEIN_CLASS:1.1.1.86

8. (S)-2-Aceto-2-hydroxybutanoate:NADP+ oxidoreductase (isomerizing) (rxn03436_c0), EC 1.1.1.86, 5.4.99.3
   2-Aceto-2-hydroxybutanoate <=> (R)-3-Hydroxy-3-methyl-2-oxopentanoate  (cytosol)
   Genes: smc04346
   Note: PROTEIN_ASSOCIATION:ilvC;KEGG_RID:R05069;PROTEIN_CLASS:5.4.99.3

9. 2 3 Dihydroxy 3 methylbutanoate NADP oxidoreductase (rxn03068_c0), EC 1.1.1.86
   NADP + 2,3-Dihydroxy-isovalerate <=> H+ + NADPH + 2-Oxo-3-hydroxyisovalerate  (cytosol)
   Genes: smc04346
   Note: PROTEIN_ASSOCIATION:ilvC;KEGG_RID:R04440;PROTEIN_CLASS:1.1.1.86

Genes: smc02717, smc04045, smc04405, smc04346, smc03795, smc03823